One subsystem of Path2Models BMID000000142418, a genome-scale metabolic model of Helicobacter cetorum (strain ATCC BAA-540 / MIT 99-5656): 3 reactions and 3 genes.
The model assigns no subsystems; reactions are grouped by the KEGG pathway of their KEGG reaction, so a group may be only a fragment of its pathway. Arrows are two-way because the pipeline did not curate directions.

1. S-adenosylmethioninamine:spermidine 3-aminopropyltransferase, EC 2.5.1.16, 2.5.1.22
   H(+) + 5'-S-methyl-5'-thioadenosine + spermine(4+) <=> spermidine(3+) + S-adenosylmethioninaminium  (intracellular)
   Genes: HCD_01615

2. (R)-Pantoate:beta-alanine ligase (AMP-forming), EC 6.3.2.1
   H(+) + diphosphate(3-) + AMP + (R)-pantothenate <=> beta-alanine zwitterion + ATP + (R)-pantoate  (intracellular)
   Genes: HCD_00030

3. L-aspartate 1-carboxy-lyase (beta-alanine-forming), EC 4.1.1.11, 4.1.1.15
   H(+) + L-aspartate(1-) <=> CO(2) + beta-alanine zwitterion  (intracellular)
   Genes: HCD_00110

Genes: HCD_01615, HCD_00030, HCD_00110

Subsystem: beta-Alanine metabolism